Amino sugar and nucleotide sugar metabolism in Cellulomonas gilvus ATCC 13127
Subsystem of KBase model GCF_000218545.1, a genome-scale metabolic model of Cellulomonas gilvus ATCC 13127. It holds 14 reactions and 14 genes.
The model file names no subsystems; reactions are grouped by the subsystem or pathway that their identifiers have in BiGG, VMH, KEGG or MetaCyc, so a group may be only a fragment of its pathway.

- H2O + N-Acetyl-D-glucosamine 6-phosphate <=> Acetate + D-Glucosamine phosphate in the cytosol. N-Acetyl-D-glucosamine-6-phosphate amidohydrolase (EC 3.5.1.25), encoded by CELGI_RS12400.
- H2O + D-Glucosamine phosphate => NH3 + D-fructose-6-phosphate in the cytosol. D-glucosamine-6-phosphate aminohydrolase (ketol isomerizing) (EC 3.5.99.6), encoded by CELGI_RS11320.
- D-Glucosamine1-phosphate <=> D-Glucosamine phosphate in the cytosol. D-Glucosamine 1-phosphate 1,6-phosphomutase (EC 5.4.2.10), encoded by CELGI_RS04370.
- NADP + UDP-MurNAc <=> NADPH + H+ + UDP-N-acetylglucosamine enolpyruvate in the cytosol. UDP-N-acetylmuramate:NADP+ oxidoreductase (EC 1.1.1.158, 1.3.1.98), encoded by CELGI_RS03965.
- UDP-N-acetylglucosamine + Phosphoenolpyruvate <=> Phosphate + UDP-N-acetylglucosamine enolpyruvate in the cytosol. Phosphoenolpyruvate:UDP-N-acetyl-D-glucosamine 1-carboxyvinyl-transferase (EC 2.5.1.7), encoded by CELGI_RS05845.
- H2O + Chitobiose => 2 N-Acetyl-D-glucosamine in the cytosol. chitobiose N-acetylglucosaminohydrolase (EC 3.2.1.52), encoded by CELGI_RS10865 and CELGI_RS02900.
- N-Acetyl-D-glucosamine <=> N-Acetyl-D-mannosamine in the cytosol. N-acetyl-D-glucosamine 2-epimerase (EC 2.7.1.59, 5.1.3.8), encoded by CELGI_RS00940.
- H2O + Phosphoenolpyruvate + N-Acetyl-D-mannosamine => Phosphate + Neu5Ac in the cytosol. phosphoenolpyruvate:N-acetyl-D-mannosamine C-(1-carboxyvinyl)transferase (phosphate-hydrolysing, 2-carboxy-2-oxoethyl-forming) (EC 2.5.1.56, 4.1.3.19), encoded by CELGI_RS05470.
- CTP + Neu5Ac => PPi + H+ + CMP-N-acetylneuraminate in the cytosol. CTP:N-acetylneuraminate cytidylyltransferase (EC 2.7.7.43), encoded by CELGI_RS05475.
- Acetyl-CoA + D-Glucosamine1-phosphate => CoA + H+ + N-Acetyl-D-glucosamine1-phosphate in the cytosol. Acetyl-CoA:D-glucosamine-1-phosphate N-acetyltransferase (EC 2.3.1.157), encoded by CELGI_RS03025.
- UTP + N-Acetyl-D-glucosamine1-phosphate <=> PPi + UDP-N-acetylglucosamine in the cytosol. UTP:N-acetyl-alpha-D-glucosamine-1-phosphate uridylyltransferase (EC 2.7.7.23), encoded by CELGI_RS03025.
- H2O + UDP-N-acetylglucosamine => UDP + N-Acetyl-D-mannosamine in the cytosol. UDP-N-acetyl-D-glucosamine 2-epimerase (EC 3.2.1.183, 5.1.3.14), encoded by CELGI_RS05615.
- UDP-N-acetylglucosamine <=> UDP-N-acetyl-D-galactosamine in the cytosol. UDP-N-acetyl-D-glucosamine 4-epimerase (EC 5.1.3.2, 5.1.3.7), encoded by CELGI_RS15735 and CELGI_RS13650.
- UDP-N-acetylglucosamine <=> UDP-N-acetyl-D-mannosamine in the cytosol. UDP-N-acetyl-D-glucosamine 2-epimerase (EC 5.1.3.14), encoded by CELGI_RS05615.

Genes: CELGI_RS05475, CELGI_RS05615, CELGI_RS15735, CELGI_RS13650, CELGI_RS12400, CELGI_RS05470, CELGI_RS11320, CELGI_RS03965, CELGI_RS05845, CELGI_RS10865, CELGI_RS02900, CELGI_RS03025, CELGI_RS00940, CELGI_RS04370